One subsystem of GCA_000026225.1 (dienerlab/2026_strain_course), a genome-scale metabolic model of an organism or community that the file does not name: 28 reactions and 10 genes.

- H+ + NADH + Maleylacetate -> NAD + 3-Oxoadipate in the cytosol. 3-oxoadipate:NAD+ oxidoreductase (EC 1.3.1.32), encoded by CU928158_2_1428 or CU928158_2_1459 or CU928158_2_1518 or CU928158_2_2914 or CU928158_2_3404 or CU928158_2_382. KEGG R02988; MetaNetX MNXR107871.
- H+ + NADPH + Maleylacetate -> NADP + 3-Oxoadipate in the cytosol. 3-oxoadipate:NADP+ oxidoreductase (EC 1.3.1.32), encoded by CU928158_2_1428 or CU928158_2_1459 or CU928158_2_1518 or CU928158_2_2914 or CU928158_2_3404 or CU928158_2_382. KEGG R02989; MetaNetX MNXR107872.
- S-(2,2-Dichloro-1-hydroxy)ethyl glutathione -> GSH + 2,2-Dichloroacetaldehyde in the cytosol. S-(2,2-dichloro-1-hydroxy)ethyl-glutathione 2,2-dichloroacetaldehyde-lyase (glutathione-forming) (EC 2.5.1.18), encoded by CU928158_2_1319 or CU928158_2_799 or CU928158_2_913. KEGG R07091; MetaNetX MNXR110799.
- 2 GSH + Tetrachlorohydroquinone <-> H+ + Oxidized glutathione + Cl- + 2,3,6-Trichlorohydroquinone in the cytosol. rxn03702 (EC 1.8.5.7), encoded by CU928158_2_4140. KEGG R05402; MetaNetX MNXR109550.
- 2 GSH + 2,3,6-Trichlorohydroquinone <-> H+ + Oxidized glutathione + Cl- + 2,6-Dichlorohydroquinone in the cytosol. rxn03703 (EC 2.5.1.18), encoded by CU928158_2_1319 or CU928158_2_799 or CU928158_2_913. KEGG R05403; MetaNetX MNXR109551.
- GSH + 2,2-Dichlorooxirane <-> H+ + Cl- + 2-(S-Glutathionyl)acetyl chloride in the cytosol. 1,1-dichloroethylene-epoxide:glutathione S-(chloroepoxyethyl)transferase [2-(S-glutathionyl)acetyl-chloride-forming] (EC 2.5.1.18), encoded by CU928158_2_1319 or CU928158_2_799 or CU928158_2_913. KEGG R07092; MetaNetX MNXR110800.
- GSH + Chloroacetyl chloride <-> H+ + Cl- + S-(2-Chloroacetyl)glutathione in the cytosol. chloroacetyl-chloride:glutathione S-chloroacetyltransferase (EC 2.5.1.18), encoded by CU928158_2_1319 or CU928158_2_799 or CU928158_2_913. KEGG R07093; MetaNetX MNXR110801.
- GSH + TCE <-> H+ + Cl- + DCVG in the cytosol. trichloroethene:glutathione S-(1,2-dichlorovinyl)transferase (EC 2.5.1.18), encoded by CU928158_2_1319 or CU928158_2_799 or CU928158_2_913. KEGG R07100; MetaNetX MNXR110808.
- GSH + 2-(S-Glutathionyl)acetyl chloride <-> H+ + Cl- + 2-(S-Glutathionyl)acetyl glutathione in the cytosol. 2-(S-glutathionyl)acetyl-chloride:glutathione 2-(S-glutathionyl)acetyltransferase (EC 2.5.1.18), encoded by CU928158_2_1319 or CU928158_2_799 or CU928158_2_913. KEGG R07094; MetaNetX MNXR110802.
- GSH + (1R,2S)-Naphthalene epoxide <-> (1R)-Hydroxy-(2R)-glutathionyl-1,2-dihydronaphthalene in the cytosol. (1R)-hydroxy-(2R)-glutathionyl-1,2-dihydronaphthalene glutathione-lyase (epoxide-forming) (EC 2.5.1.18), encoded by CU928158_2_1319 or CU928158_2_799 or CU928158_2_913. KEGG R07002; MetaNetX MNXR110715.
- GSH + (1S,2R)-Naphthalene epoxide <-> (1R)-Glutathionyl-(2R)-hydroxy-1,2-dihydronaphthalene in the cytosol. (1R)-glutathionyl-(2R)-hydroxy-1,2-dihydronaphthalene glutathione-lyase (epoxide-forming) (EC 2.5.1.18), encoded by CU928158_2_1319 or CU928158_2_799 or CU928158_2_913. KEGG R07003; MetaNetX MNXR110716.
- GSH + (1S,2R)-Naphthalene epoxide <-> (1S)-Hydroxy-(2S)-glutathionyl-1,2-dihydronaphthalene in the cytosol. (1S)-hydroxy-(2S)-glutathionyl-1,2-dihydronaphthalene glutathione-lyase (epoxide-forming) (EC 2.5.1.18), encoded by CU928158_2_1319 or CU928158_2_799 or CU928158_2_913. KEGG R07004; MetaNetX MNXR110717.
- GSH + 1-Nitronaphthalene-7,8-oxide <-> 1-Nitro-7-hydroxy-8-glutathionyl-7,8-dihydronaphthalene in the cytosol. 1-nitro-7-hydroxy-8-glutathionyl-7,8-dihydronaphthalene glutathione-lyase (epoxide-forming) (EC 2.5.1.18), encoded by CU928158_2_1319 or CU928158_2_799 or CU928158_2_913. KEGG R07023; MetaNetX MNXR110735.
- GSH + 1-Nitronaphthalene-7,8-oxide <-> 1-Nitro-7-glutathionyl-8-hydroxy-7,8-dihydronaphthalene in the cytosol. 1-nitro-7-glutathionyl-8-hydroxy-7,8-dihydronaphthalene glutathione-lyase (epoxide-forming) (EC 2.5.1.18), encoded by CU928158_2_1319 or CU928158_2_799 or CU928158_2_913. KEGG R07024; MetaNetX MNXR110736.
- GSH + 1-Nitronaphthalene-5,6-oxide <-> 1-Nitro-5-hydroxy-6-glutathionyl-5,6-dihydronaphthalene in the cytosol. 1-nitro-5-hydroxy-6-glutathionyl-5,6-dihydronaphthalene glutathione-lyase (epoxide-forming) (EC 2.5.1.18), encoded by CU928158_2_1319 or CU928158_2_799 or CU928158_2_913. KEGG R07025; MetaNetX MNXR110737.
- GSH + 1-Nitronaphthalene-5,6-oxide <-> 1-Nitro-5-glutathionyl-6-hydroxy-5,6-dihydronaphthalene in the cytosol. 1-nitro-5-glutathionyl-6-hydroxy-5,6-dihydronaphthalene glutathione-lyase (epoxide-forming) (EC 2.5.1.18), encoded by CU928158_2_1319 or CU928158_2_799 or CU928158_2_913. KEGG R07026; MetaNetX MNXR110738.
- GSH + Bromobenzene-3,4-oxide <-> 3,4-Dihydro-3-hydroxy-4-S-glutathionyl bromobenzene in the cytosol. 3,4-dihydro-3-hydroxy-4-S-glutathionyl bromobenzene glutathione-lyase (epoxide-forming) (EC 2.5.1.18), encoded by CU928158_2_1319 or CU928158_2_799 or CU928158_2_913. KEGG R07069; MetaNetX MNXR110777.
- GSH + Bromobenzene-2,3-oxide <-> 2,3-Dihydro-2-S-glutathionyl-3-hydroxy bromobenzene in the cytosol. 2,3-dihydro-2-S-glutathionyl-3-hydroxy bromobenzene glutathione-lyase (epoxide-forming) (EC 2.5.1.18), encoded by CU928158_2_1319 or CU928158_2_799 or CU928158_2_913. KEGG R07070; MetaNetX MNXR110778.
- GSH + Benzo[a]pyrene-4,5-oxide <-> 4,5-Dihydro-4-hydroxy-5-S-glutathionyl-benzo[a]pyrene in the cytosol. 4,5-dihydro-4-hydroxy-5-S-glutathionyl-benzo[a]pyrene glutathione-lyase (epoxide-forming) (EC 2.5.1.18), encoded by CU928158_2_1319 or CU928158_2_799 or CU928158_2_913. KEGG R07083; MetaNetX MNXR110791.
- GSH + Benzo[a]pyrene-7,8-diol <-> H2O + 7,8-Dihydro-7-hydroxy-8-S-glutathionyl-benzo[a]pyrene in the cytosol. 7,8-dihydro-7-hydroxy-8-S-glutathionyl-benzo[a]pyrene hydrolase (EC 2.5.1.18), encoded by CU928158_2_1319 or CU928158_2_799 or CU928158_2_913. KEGG R07084; MetaNetX MNXR110792.
- GSH + Benzo[a]pyrene-cis-7,8-dihydrodiol <-> H2O + 7,8-Dihydro-7-hydroxy-8-S-glutathionyl-benzo[a]pyrene in the cytosol. 7,8-dihydro-7-hydroxy-8-S-glutathionyl-benzo[a]pyrene hydrolase (EC 2.5.1.18), encoded by CU928158_2_1319 or CU928158_2_799 or CU928158_2_913.
- GSH + 1,2-Dibromoethane <-> H+ + 2 HBr + Glutathione episulfonium ion in the cytosol. 1,2-dibromoethane:glutathione ethylenetransferase (episulfonium-forming) (EC 2.5.1.18), encoded by CU928158_2_1319 or CU928158_2_799 or CU928158_2_913. KEGG R07113; MetaNetX MNXR110821.
- GSH + 2-Bromoacetaldehyde <-> H+ + HBr + S-(Formylmethyl)glutathione in the cytosol. 2-bromoacetaldehyde:glutathione S-(formylmethyl)transferase (EC 2.5.1.18), encoded by CU928158_2_1319 or CU928158_2_799 or CU928158_2_913. KEGG R07116; MetaNetX MNXR110824.
- GSH + RX <-> H+ + HX + R-S-Glutathione in the cytosol. RX:glutathione R-transferase (EC 2.5.1.18), encoded by CU928158_2_1319 or CU928158_2_799 or CU928158_2_913.
- GSH + R-CN <-> H+ + HCN + R-S-Glutathione in the cytosol. R-nitrile:glutathione R-transferase (EC 2.5.1.18), encoded by CU928158_2_1319 or CU928158_2_799 or CU928158_2_913. KEGG R08511; MetaNetX MNXR112054.
- GSH + Aldophosphamide -> H2O + 4-Glutathionyl cyclophosphamide in the cytosol. 4-glutathionyl cyclophosphamide hydrolase (EC 2.5.1.18), encoded by CU928158_2_1319 or CU928158_2_799 or CU928158_2_913. KEGG R08280; MetaNetX MNXR111835.
- GSH + 2,3-Epoxyaflatoxin B1 <-> Aflatoxin B1exo-8,9-epoxide-GSH in the cytosol. glutathione-S-transferase (EC 2.5.1.18), encoded by CU928158_2_1319 or CU928158_2_799 or CU928158_2_913.
- H+ + NADH + 5-Methylmaleylacetate -> NAD + 2-Methyl-3-oxoadipate in the cytosol. maleylacetate reductase (EC 1.3.1.32), encoded by CU928158_2_1428 or CU928158_2_1459 or CU928158_2_1518 or CU928158_2_2914 or CU928158_2_3404 or CU928158_2_382.

Subsystem: pentachlorophenol degradation